Riboflavin metabolism in Homo sapiens
Subsystem of Generic genome-scale metabolic model of Homo sapiens (QuantitativeBiology/ai-hackathon-humangem), a genome-scale metabolic model of Homo sapiens. It holds 7 reactions and 9 genes.

- FAD + H2O => AMP + FMN + 2 H+ in the cytosol. FAD nucleotidohydrolase (EC 3.6.1.9, 3.6.1.18), encoded by ENPP3 or ENPP1. PMID 11579996, 11946484, 1315502, 5636362, 8881717, 9211338.
- FMN + H2O => Pi + riboflavin in the cytosol. riboflavin-5-phosphate phosphohydrolase (EC 3.1.3.2), encoded by ACP3 or ACP4 or ACP7. PMID 12623014, 14630025.
- ATP + riboflavin => ADP + FMN + H+ in the cytosol. ATP:riboflavin 5'-phosphotransferase (EC 2.7.1.26), encoded by RFK. PMID 12623014, 14630025.
- ATP + FMN + H+ => FAD + PPi in the cytosol. ATP:FMN adenylyltransferase (EC 2.7.7.2), encoded by FLAD1 or LENEP. PMID 16643857, 2157358, 6298797.
- FAD + H+ + NADH => FADH2 + NAD+ in the cytosol. FADH2:NAD+ oxidoreductase (EC 1.5.1.38), no gene assigned. PMID 10620517.
- FAD + H+ + NADPH => FADH2 + NADP+ in the cytosol. FADH2:NADP+ oxidoreductase (EC 1.5.1.30), encoded by BLVRB. PMID 10620517.
- FAD + H2O => AMP + FMN + 2 H+ in the peroxisome. MAR20117, no gene assigned. PMID 22185573.

Genes: RFK, ACP3, ACP4, ACP7, FLAD1, LENEP, ENPP3, ENPP1, BLVRB